# Cardiolipin Biosynthesis CL(15:0/a-15:0/16:0/i-21:0) (SMP0222337)

Organism: Homo sapiens
Category: Metabolite Pathway / Metabolic

## Description
Cardiolipin (CL) is an important component of the inner mitochondrial membrane where it constitutes about 20% of the total lipid composition. It is essential for the optimal function of numerous enzymes that are involved in mitochondrial energy metabolism (Wikipedia). Cardiolipin biosynthesis occurs mainly in the mitochondria, but there also exists an alternative synthesis route for CDP-diacylglycerol that takes place in the endoplasmic reticulum. This second route may supplement this pathway. All membrane-localized enzymes are coloured dark green in the image. First, dihydroxyacetone phosphate (or glycerone phosphate) from glycolysis is used by the cytosolic enzyme glycerol-3-phosphate dehydrogenase [NAD(+)] to synthesize sn-glycerol 3-phosphate. Second, the mitochondrial outer membrane enzyme glycerol-3-phosphate acyltransferase esterifies an acyl-group to the sn-1 position of sn-glycerol 3-phosphate to form 1-acyl-sn-glycerol 3-phosphate (lysophosphatidic acid or LPA). Third, the enzyme 1-acyl-sn-glycerol-3-phosphate acyltransferase converts LPA into phosphatidic acid (PA or 1,2-diacyl-sn-glycerol 3-phosphate) by esterifying an acyl-group to the sn-2 position of the glycerol backbone. PA is then transferred to the inner mitochondrial membrane to continue cardiolipin synthesis. Fourth, magnesium-dependent phosphatidate cytidylyltransferase catalyzes the conversion of PA into CDP-diacylglycerol. Fifth, CDP-diacylglycerol--glycerol-3-phosphate 3-phosphatidyltransferase synthesizes phosphatidylglycerophosphate (PGP). Sixth, phosphatidylglycerophosphatase and protein-tyrosine phosphatase dephosphorylates PGP to form phosphatidylglycerol (PG). Last, cardiolipin synthase catalyzes the synthesis of cardiolipin by transferring a phosphatidyl group from a second CDP-diacylglycerol to PG. It requires a divalent metal cation cofactor.

## Reactions among these elements
1. Dihydroxyacetone phosphate + NADH => Glycerol 3-phosphate + NAD; catalysed by Glycerol-3-phosphate dehydrogenase [NAD(+)], cytoplasmic (GPD1)
2. CDP-DG(15:0/15:0) + Glycerol 3-phosphate => PGP(15:0/15:0) + Cytidine monophosphate; catalysed by CDP-diacylglycerol--glycerol-3-phosphate 3-phosphatidyltransferase, mitochondrial

## Proteins
Glycerol-3-phosphate dehydrogenase [NAD(+)], cytoplasmic (GPD1, P21695); 1-Acyl-sn-glycerol-3-phosphate acyltransferase epsilon (AGPAT5, Q9NUQ2); Phosphatidate cytidylyltransferase 2 (CDS2, O95674); CDP-diacylglycerol--glycerol-3-phosphate 3-phosphatidyltransferase, mitochondrial (PGS1, Q32NB8); Phosphatidylglycerophosphatase and protein-tyrosine phosphatase 1 (PTPMT1, Q8WUK0); Cardiolipin synthase (CRLS1, Q9UJA2); Glycerol-3-phosphate acyltransferase

## Genes in the diagram
GPAM

## Metabolites
CDP-DG(15:0/15:0); Coenzyme A; Cytidine monophosphate; Cytidine triphosphate; Dihydroxyacetone phosphate; Glycerol 3-phosphate; Hydrogen Ion; LysoPA(15:0/0:0); NAD; NADH; Oleoyl-CoA; PA(15:0/15:0); PG(16:0/16:0); PGP(15:0/15:0); Phosphate; Pyrophosphate; Tetradecanoyl-CoA ; Water

## References
PMID 16678169, PMID 21173190, PMID 22409430, PMID 16460752, PMID 24549054, PMID 7772607, PMID 14702039, PMID 17974005